RNA degradation - Aneurinibacillus sp. Ricciae_BoGa-3
KEGG pathway aneu03018
Organism: Aneurinibacillus sp. Ricciae_BoGa-3 (Prokaryotes > Bacteria > Bacilli > Aneurinibacillus)
Genes are placed on KEGG's reference pathway by orthology. The organism may not use every step.
Only part of this genome's gene assignments is listed here.
Class: Genetic Information Processing > Folding, sorting and degradation

Genes:
* pfkA (PP175_08090): 6-phosphofructokinase 1 [K00850; EC 2.7.1.11]
* eno (PP175_22890): enolase 1/2/3 [K01689; EC 4.2.1.11]
* rho (PP175_24320): transcription termination factor Rho [K03628]
* hfq (PP175_13130): host factor-I protein [K03666]
* dnaK (PP175_19440): molecular chaperone DnaK [K04043]
* groL (PP175_03145): chaperonin GroEL [K04077; EC 5.6.1.7]
* PP175_06725: DEAD/DEAH box helicase [K05592; EC 5.6.2.7]
* rnr (PP175_22865): ribonuclease R [K12573; EC 3.1.13.1]
* rnr (PP175_28040): ribonuclease R [K12573; EC 3.1.13.1]
* rny (PP175_09665): ribonucrease Y [K18682; EC 3.1.-.-]
